Biosynthesis of nucleotide sugars - Deferribacter desulfuricans
KEGG pathway ddf01250
Organism: Deferribacter desulfuricans (Prokaryotes > Bacteria > Deferribacterota > Deferribacter)
Projected from a reference pathway through KEGG orthologs, so not all of it need apply to this organism.
Class: Pathway map

UDP-MurNAc biosynthesis, Fru-6P => UDP-MurNAc (module M00995, complete in this genome):
(1) D-Fructose 6-phosphate => D-Glucosamine 6-phosphate. L-Glutamine + D-Fructose 6-phosphate <=> L-Glutamate + D-Glucosamine 6-phosphate (R00768, EC 2.6.1.16). Catalysed by glutamine---fructose-6-phosphate transaminase (isomerizing): glmS (DEFDS_1947).
(2) D-Glucosamine 6-phosphate => alpha-D-Glucosamine 1-phosphate. alpha-D-Glucosamine 1-phosphate <=> D-Glucosamine 6-phosphate (R02060, EC 5.4.2.10). Catalysed by phosphoglucosamine mutase: glmM (DEFDS_1033).
(3) alpha-D-Glucosamine 1-phosphate => N-Acetyl-alpha-D-glucosamine 1-phosphate. Acetyl-CoA + alpha-D-Glucosamine 1-phosphate <=> CoA + N-Acetyl-alpha-D-glucosamine 1-phosphate (R05332, EC 2.3.1.157). Catalysed by bifunctional UDP-N-acetylglucosamine pyrophosphorylase / glucosamine-1-phosphate N-acetyltransferase: glmU (DEFDS_1946).
(4) N-Acetyl-alpha-D-glucosamine 1-phosphate => UDP-N-acetyl-alpha-D-glucosamine. UTP + N-Acetyl-alpha-D-glucosamine 1-phosphate <=> Diphosphate + UDP-N-acetyl-alpha-D-glucosamine (R00416, EC 2.7.7.23). Catalysed by bifunctional UDP-N-acetylglucosamine pyrophosphorylase / glucosamine-1-phosphate N-acetyltransferase: glmU.
(5) UDP-N-acetyl-alpha-D-glucosamine => UDP-N-acetyl-3-(1-carboxyvinyl)-D-glucosamine. Phosphoenolpyruvate + UDP-N-acetyl-alpha-D-glucosamine <=> UDP-N-acetyl-3-(1-carboxyvinyl)-D-glucosamine + Orthophosphate (R00660, EC 2.5.1.7). Catalysed by UDP-N-acetylglucosamine 1-carboxyvinyltransferase: murA (DEFDS_0102).
(6) UDP-N-acetyl-3-(1-carboxyvinyl)-D-glucosamine => UDP-N-acetylmuramate. UDP-N-acetylmuramate + NAD+ <=> UDP-N-acetyl-3-(1-carboxyvinyl)-D-glucosamine + NADH + H+ (R03191, EC 1.3.1.98). Catalysed by UDP-N-acetylmuramate dehydrogenase: murB (DEFDS_0475). Alternatively: UDP-N-acetylmuramate + NADP+ <=> UDP-N-acetyl-3-(1-carboxyvinyl)-D-glucosamine + NADPH + H+ (R03192, EC 1.3.1.98). Catalysed by UDP-N-acetylmuramate dehydrogenase: murB.

ADP-LDmanHep biosynthesis, sedoheptulose-7P => ADP-LDmanHep (module M00064, complete in this genome):
(1) Sedoheptulose 7-phosphate <=> D-glycero-beta-D-manno-Heptose 7-phosphate (R05645, EC 5.3.1.28). Catalysed by D-sedoheptulose 7-phosphate isomerase: DEFDS_0227.
(2) D-glycero-beta-D-manno-Heptose 7-phosphate => D-glycero-beta-D-manno-Heptose 1,7-bisphosphate. ATP + D-glycero-beta-D-manno-Heptose 7-phosphate <=> ADP + D-glycero-beta-D-manno-Heptose 1,7-bisphosphate (R05646, EC 2.7.1.167). Catalysed by D-glycero-beta-D-manno-heptose-7-phosphate kinase: DEFDS_0511.
(3) D-glycero-beta-D-manno-Heptose 1,7-bisphosphate => D-glycero-beta-D-manno-Heptose 1-phosphate. D-glycero-beta-D-manno-Heptose 1,7-bisphosphate + H2O <=> D-glycero-beta-D-manno-Heptose 1-phosphate + Orthophosphate (R05647, EC 3.1.3.82). Catalysed by D-glycero-D-manno-heptose 1,7-bisphosphate phosphatase: DEFDS_0138.
(4) D-glycero-beta-D-manno-Heptose 1-phosphate => ADP-D-glycero-beta-D-manno-heptose. ATP + D-glycero-beta-D-manno-Heptose 1-phosphate <=> Diphosphate + ADP-D-glycero-beta-D-manno-heptose (R05644, EC 2.7.7.70). Catalysed by D-glycero-beta-D-manno-heptose 1-phosphate adenylyltransferase: DEFDS_0228.
(5) ADP-D-glycero-beta-D-manno-heptose <=> ADP-L-glycero-beta-D-manno-heptose (R05176, EC 5.1.3.20). Catalysed by ADP-L-glycero-D-manno-heptose 6-epimerase: DEFDS_0970.

CMP-KDO biosynthesis, ribulose-5P => CMP-KDO (module M00063, complete in this genome):
(1) D-Ribulose 5-phosphate => D-Arabinose 5-phosphate. D-Arabinose 5-phosphate <=> D-Ribulose 5-phosphate (R01530, EC 5.3.1.13). Catalysed by arabinose-5-phosphate isomerase: DEFDS_1039.
(2) D-Arabinose 5-phosphate => 3-Deoxy-D-manno-octulosonate 8-phosphate. 3-Deoxy-D-manno-octulosonate 8-phosphate + Orthophosphate <=> Phosphoenolpyruvate + D-Arabinose 5-phosphate + H2O (R03254, EC 2.5.1.55). Catalysed by 2-dehydro-3-deoxyphosphooctonate aldolase (KDO 8-P synthase): kdsA (DEFDS_1038).
(3) 3-Deoxy-D-manno-octulosonate 8-phosphate => 3-Deoxy-D-manno-octulosonate. 3-Deoxy-D-manno-octulosonate 8-phosphate + H2O <=> 3-Deoxy-D-manno-octulosonate + Orthophosphate (R03350, EC 3.1.3.45). Catalysed by 3-deoxy-D-manno-octulosonate 8-phosphate phosphatase (KDO 8-P phosphatase): kdsC (DEFDS_1040).
(4) 3-Deoxy-D-manno-octulosonate => CMP-3-deoxy-D-manno-octulosonate. CTP + 3-Deoxy-D-manno-octulosonate <=> Diphosphate + CMP-3-deoxy-D-manno-octulosonate (R03351, EC 2.7.7.38). Catalysed by 3-deoxy-manno-octulosonate cytidylyltransferase (CMP-KDO synthetase): kdsB (DEFDS_1036).

UDP-Glc biosynthesis, Glc => UDP-Glc (module M00549, complete in this genome):
(1) alpha-D-Glucose => alpha-D-Glucose 6-phosphate. ATP + alpha-D-Glucose <=> ADP + alpha-D-Glucose 6-phosphate (R01786, EC 2.7.1.2). Catalysed by glucokinase: glcK (DEFDS_1337).
(2) alpha-D-Glucose 6-phosphate => D-Glucose 1-phosphate. D-Glucose 1-phosphate <=> alpha-D-Glucose 6-phosphate (R00959, EC 5.4.2.2). Catalysed by phosphomannomutase / phosphoglucomutase: DEFDS_0735.
(3) D-Glucose 1-phosphate => UDP-glucose. UTP + D-Glucose 1-phosphate <=> Diphosphate + UDP-glucose (R00289, EC 2.7.7.9). Catalysed by UTP--glucose-1-phosphate uridylyltransferase: DEFDS_1708.

GDP-Man biosynthesis, Fru-6P => GDP-Man (module M01000, complete in this genome):
(1) D-Fructose 6-phosphate <=> D-Mannose 6-phosphate. D-Mannose 6-phosphate <=> D-Fructose 6-phosphate (R00772, EC 5.3.1.8). Catalysed by mannose-1-phosphate guanylyltransferase / mannose-6-phosphate isomerase: DEFDS_1139.
(2) D-Mannose 6-phosphate <=> D-Mannose 1-phosphate (R01818, EC 5.4.2.8). Catalysed by phosphomannomutase / phosphoglucomutase: DEFDS_0735.
(3) D-Mannose 1-phosphate => GDP-mannose. GTP + D-Mannose 1-phosphate <=> Diphosphate + GDP-mannose (R00885, EC 2.7.7.13). Catalysed by mannose-1-phosphate guanylyltransferase / mannose-6-phosphate isomerase: DEFDS_1139.

GDP-DDmanHep biosynthesis, sedoheptulose-7P => GDP-DDmanHep (module M01028, partly present):
(1) Sedoheptulose 7-phosphate <=> D-glycero-alpha-D-manno-Heptose 7-phosphate (R09769, EC 5.3.1.28). Catalysed by D-sedoheptulose 7-phosphate isomerase: DEFDS_0227.
(2) D-glycero-alpha-D-manno-Heptose 7-phosphate => D-glycero-alpha-D-manno-Heptose 1,7-bisphosphate. Reaction R09770. No gene is listed for this step.
(3) D-glycero-alpha-D-manno-Heptose 1,7-bisphosphate => D-glycero-alpha-D-manno-Heptose 1-phosphate. D-glycero-alpha-D-manno-Heptose 1,7-bisphosphate + H2O <=> D-glycero-alpha-D-manno-Heptose 1-phosphate + Orthophosphate (R09771, EC 3.1.3.83). Catalysed by D-glycero-D-manno-heptose 1,7-bisphosphate phosphatase: DEFDS_0138.
(4) D-glycero-alpha-D-manno-Heptose 1-phosphate => GDP-D-glycero-alpha-D-manno-heptose. Reaction R09772. No gene is listed for this step.

UDP-GalNAcA biosynthesis, UDP-GlcNAc => UDP-GalNAcA (module M01036, partly present):
(1) UDP-N-acetyl-alpha-D-glucosamine => UDP-N-acetyl-2-amino-2-deoxy-D-glucuronate. UDP-N-acetyl-alpha-D-glucosamine + 2 NAD+ + H2O <=> UDP-N-acetyl-2-amino-2-deoxy-D-glucuronate + 2 NADH + 2 H+ (R00421, EC 1.1.1.136). Catalysed by UDP-N-acetyl-D-glucosamine/UDP-N-acetyl-D-galactosamine dehydrogenase: DEFDS_0339.
(2) UDP-N-acetyl-2-amino-2-deoxy-D-glucuronate <=> UDP-N-acetyl-D-galactosaminuronic acid. Reaction R08706. No gene is listed for this step.
(3) From the substrate of step 1: UDP-N-acetyl-alpha-D-glucosamine <=> UDP-N-acetyl-D-galactosamine. Reaction R00418. No gene is listed for this step.
(4) UDP-N-acetyl-D-galactosamine => UDP-N-acetyl-D-galactosaminuronic acid. UDP-N-acetyl-D-galactosamine + 2 NAD+ + H2O <=> UDP-N-acetyl-D-galactosaminuronic acid + 2 NADH + 2 H+ (R06894, EC 1.1.1.-). Catalysed by UDP-N-acetyl-D-glucosamine/UDP-N-acetyl-D-galactosamine dehydrogenase: DEFDS_0339.

CMP-Leg5Ac7Ac biosynthesis, UDP-BacNAc4NAc => CMP-Leg5Ac7Ac (module M01011, partly present):
(1) UDP-N,N'-diacetylbacillosamine => 2,4-Diacetamido-2,4,6-trideoxy-D-mannopyranose. UDP-N,N'-diacetylbacillosamine + H2O <=> UDP + 2,4-Diacetamido-2,4,6-trideoxy-D-mannopyranose (R10187, EC 3.2.1.184). Catalysed by GDP/UDP-N,N'-diacetylbacillosamine 2-epimerase (hydrolysing): DEFDS_0375.
(2) 2,4-Diacetamido-2,4,6-trideoxy-D-mannopyranose => N,N'-Diacetyllegionaminate. 2,4-Diacetamido-2,4,6-trideoxy-D-mannopyranose + Phosphoenolpyruvate + H2O <=> N,N'-Diacetyllegionaminate + Orthophosphate (R10304, EC 2.5.1.101). Catalysed by N,N'-diacetyllegionaminate synthase: DEFDS_0370.
(3) N,N'-Diacetyllegionaminate => CMP-N,N'-diacetyllegionaminate. Reaction R10182. No gene is listed for this step.

Further reactions:
  dTDP-glucose => dTDP-4-oxo-6-deoxy-D-glucose. dTDP-glucose <=> dTDP-4-oxo-6-deoxy-D-glucose + H2O (R06513, EC 4.2.1.46). Catalysed by dTDP-glucose 4,6-dehydratase: DEFDS_0576.
  UDP-2-acetamido-2-deoxy-alpha-D-ribo-hex-3-uluronate => UDP-2-acetamido-3-amino-2,3-dideoxy-alpha-D-glucuronate. UDP-2-acetamido-2-deoxy-alpha-D-ribo-hex-3-uluronate + L-Glutamate <=> UDP-2-acetamido-3-amino-2,3-dideoxy-alpha-D-glucuronate + 2-Oxoglutarate (R10141, EC 2.6.1.98). Catalysed by UDP-2-acetamido-2-deoxy-ribo-hexuluronate aminotransferase: DEFDS_0134.
  GDP-4-dehydro-6-deoxy-D-mannose => GDP-4-amino-4,6-dideoxy-alpha-D-mannose. GDP-4-amino-4,6-dideoxy-alpha-D-mannose + 2-Oxoglutarate <=> GDP-4-dehydro-6-deoxy-D-mannose + L-Glutamate (R10460, EC 2.6.1.102). Catalysed by perosamine synthetase: DEFDS_0368.
  UDP-glucose => UDP-glucuronate. UDP-glucose + H2O + 2 NAD+ <=> UDP-glucuronate + 2 NADH + 2 H+ (R00286, EC 1.1.1.22). Catalysed by UDPglucose 6-dehydrogenase: DEFDS_0115.
  UDP-glucose <=> UDP-alpha-D-galactose (R00291, EC 5.1.3.2). Catalysed by UDP-glucose 4-epimerase: DEFDS_1911.
  alpha-D-Glucose 6-phosphate <=> D-Fructose 6-phosphate (R13199, EC 5.3.1.9). Catalysed by glucose-6-phosphate isomerase: pgi (DEFDS_1026).

Modules complete in this genome:
  CMP-KDO biosynthesis, ribulose-5P => CMP-KDO (M00063)
  ADP-LDmanHep biosynthesis, sedoheptulose-7P => ADP-LDmanHep (M00064)
  UDP-Glc biosynthesis, Glc => UDP-Glc (M00549)
  UDP-GlcNAc biosynthesis, prokaryotes, Fru-6P => UDP-GlcNAc (M00909)
  UDP-MurNAc biosynthesis, Fru-6P => UDP-MurNAc (M00995)
  UDP-GlcA/GalA biosynthesis, UDP-Glc => UDP-GlcA => UDP-GalA (M00999)
  GDP-Man biosynthesis, Fru-6P => GDP-Man (M01000)
